Cardiolipin Biosynthesis CL(i-13:0/i-19:0/i-12:0/i-24:0) (SMP0059304, PW060243)

Organism: Homo sapiens
Category: Disease

Description
Cardiolipin (CL) is an important component of the inner mitochondrial membrane where it constitutes about 20% of the total lipid composition. It is essential for the optimal function of numerous enzymes that are involved in mitochondrial energy metabolism. (Wikipedia) Cardiolipin biosynthesis occurs mainly in the mitochondria, but there also exists an alternative synthesis route for CDP-diacylglycerol that takes place in the endoplasmic reticulum. This second route may supplement this pathway. All membrane-localized enzymes are coloured dark green in the image. First, dihydroxyacetone phosphate (or glycerone phosphate) from glycolysis is used by the cytosolic enzyme glycerol-3-phosphate dehydrogenase [NAD(+)] to synthesize sn-glycerol 3-phosphate. Second, the mitochondrial outer membrane enzyme glycerol-3-phosphate acyltransferase esterifies an acyl-group to the sn-1 position of sn-glycerol 3-phosphate to form 1-acyl-sn-glycerol 3-phosphate (lysophosphatidic acid or LPA). Third, the enzyme 1-acyl-sn-glycerol-3-phosphate acyltransferase converts LPA into phosphatidic acid (PA or 1,2-diacyl-sn-glycerol 3-phosphate) by esterifying an acyl-group to the sn-2 position of the glycerol backbone. PA is then transferred to the inner mitochondrial membrane to continue cardiolipin synthesis. Fourth, magnesium-dependent phosphatidate cytidylyltransferase catalyzes the conversion of PA into CDP-diacylglycerol. Fifth, CDP-diacylglycerol--glycerol-3-phosphate 3-phosphatidyltransferase synthesizes phosphatidylglycerophosphate (PGP). Sixth, phosphatidylglycerophosphatase and protein-tyrosine phosphatase dephosphorylates PGP to form phosphatidylglycerol (PG). Last, cardiolipin synthase catalyzes the synthesis of cardiolipin by transferring a phosphatidyl group from a second CDP-diacylglycerol to PG. It requires a divalent metal cation cofactor. Newly synthesized cardiolipins undergo remodeling, a process carried out by the enzyme tafazzin. A mutated tafazzin gene disrupts this post-synthetic remodeling and causes Barth syndrome (BTHS), an X-linked human disease (PMID: 16973164). BTHS patients seem to lack acyl specificity and consequently, many potential cardiolipin species can exist (PMID: 16226238).

Proteins
Phosphatidate cytidylyltransferase 2 (CDS2, O95674); Cardiolipin synthase (CRLS1, Q9UJA2); CDP-diacylglycerol--glycerol-3-phosphate 3-phosphatidyltransferase, mitochondrial (PGS1, Q32NB8); Glycerol-3-phosphate acyltransferase 1, mitochondrial (GPAM, Q9HCL2); Glycerol-3-phosphate dehydrogenase [NAD(+)], cytoplasmic (GPD1, P21695); Phosphatidylglycerophosphatase and protein-tyrosine phosphatase 1 (PTPMT1, Q8WUK0); 1-acyl-sn-glycerol-3-phosphate acyltransferase epsilon (AGPAT5, Q9NUQ2)

Metabolites
CDP-DG(i-12:0/i-24:0); CDP-DG(i-13:0/i-19:0); CL(i-13:0/i-19:0/i-12:0/i-24:0); Coenzyme A; Cytidine monophosphate; Cytidine triphosphate; Dihydroxyacetone phosphate; Glycerol 3-phosphate; Hydrogen Ion; Isononadecanoyl-CoA; Isotridecanoyl-CoA; LPA(i-13:0/0:0); NAD; NADH; PA(i-13:0/i-19:0); PG(i-13:0/i-19:0); PGP(i-13:0/i-19:0); Phosphate; Pyrophosphate; Water

Steps
1. NADH + Dihydroxyacetone phosphate + Hydrogen Ion => NAD + Glycerol 3-phosphate; catalyst: Glycerol-3-phosphate dehydrogenase [NAD(+)], cytoplasmic (GPD1)
2. Isotridecanoyl-CoA + Glycerol 3-phosphate => Coenzyme A + LPA(i-13:0/0:0); catalyst: Glycerol-3-phosphate acyltransferase 1, mitochondrial (GPAM)
3. LPA(i-13:0/0:0) + Isononadecanoyl-CoA => Coenzyme A + PA(i-13:0/i-19:0); catalyst: 1-acyl-sn-glycerol-3-phosphate acyltransferase epsilon (AGPAT5)
4. Cytidine triphosphate + PA(i-13:0/i-19:0) => CDP-DG(i-13:0/i-19:0) + Pyrophosphate; catalyst: Phosphatidate cytidylyltransferase 2 (CDS2); EC 2.7.7.41
5. CDP-DG(i-13:0/i-19:0) + Glycerol 3-phosphate => PGP(i-13:0/i-19:0) + Cytidine monophosphate; catalyst: CDP-diacylglycerol--glycerol-3-phosphate 3-phosphatidyltransferase, mitochondrial (PGS1); EC 2.7.8.5
6. PGP(i-13:0/i-19:0) + Water => PG(i-13:0/i-19:0) + Phosphate; catalyst: Phosphatidylglycerophosphatase and protein-tyrosine phosphatase 1 (PTPMT1)
7. PG(i-13:0/i-19:0) + CDP-DG(i-12:0/i-24:0) => Cytidine monophosphate + CL(i-13:0/i-19:0/i-12:0/i-24:0); catalyst: Cardiolipin synthase (CRLS1)

Linked pathways
Glycolysis via Dihydroxyacetone phosphate

References
PMID 16678169, PMID 21173190, PMID 22409430, PMID 18238778, PMID 16460752, PMID 24549054, PMID 7772607, PMID 14702039, PMID 17974005